Naphthalene degradation - Burkholderia thailandensis MSMB59
KEGG pathway btv00626
Organism: Burkholderia thailandensis MSMB59 (Prokaryotes > Bacteria > Betaproteobacteria > Burkholderia)
Genes are placed on KEGG's reference pathway by orthology. The organism may not use every step.
Only part of this genome's gene assignments is listed here.
Class: Metabolism > Xenobiotics biodegradation and metabolism

Reactions
  1-Hydroxymethylnaphthalene => 1-Naphthaldehyde. 1-Hydroxymethylnaphthalene + NAD+ <=> 1-Naphthaldehyde + NADH + H+ (R06917, EC 1.1.1.1). Catalysed by S-(hydroxymethyl)glutathione dehydrogenase / alcohol dehydrogenase: BTHA_3235; alcohol dehydrogenase: BTHA_2167.
  (2-Naphthyl)methanol => 2-Naphthaldehyde. (2-Naphthyl)methanol + NAD+ <=> 2-Naphthaldehyde + NADH + H+ (R06927, EC 1.1.1.1). Catalysed by S-(hydroxymethyl)glutathione dehydrogenase / alcohol dehydrogenase: BTHA_3235; alcohol dehydrogenase: BTHA_2167.
